A KEGG organism pathway
Organism: Macrosteles quadrilineatus (aster leafhopper) (Eukaryotes > Animals > Insects > other Insecta) (part 4 of 10)
The steps and any description are KEGG's general ones. This genome's genes are matched to them by orthology.

Reaction sequence 51:
(1) D-Mannose <=> D-Mannose 6-phosphate. ATP + D-Mannose <=> ADP + D-Mannose 6-phosphate (R01326, EC 2.7.1.1). Catalysed by hexokinase: 128986421, 128986504, Hex-A, 128987656, 128987688.
(2) D-Mannose 6-phosphate <=> D-Mannose 1-phosphate (R01818, EC 5.4.2.8). Catalysed by phosphomannomutase: Pmm2 (128996984).
(3) D-Mannose 1-phosphate <=> GDP-mannose. GTP + D-Mannose 1-phosphate <=> Diphosphate + GDP-mannose (R00885, EC 2.7.7.13). Catalysed by mannose-1-phosphate guanylyltransferase: Gmppb (128987548), Gmppa (128994703).

Reaction sequence 52:
(1) L-Arginine <=> L-Ornithine. L-Arginine + H2O <=> L-Ornithine + Urea (R00551, EC 3.5.3.1). Catalysed by arginase: 128984928, 128986460.
(2) L-Ornithine <=> Putrescine. L-Ornithine <=> Putrescine + CO2 (R00670, EC 4.1.1.17). Catalysed by ornithine decarboxylase: 128993912, 129005402.

Reaction sequence 53:
(1) L-Glutamate <=> gamma-L-Glutamyl-L-cysteine. ATP + L-Glutamate + L-Cysteine <=> ADP + Orthophosphate + gamma-L-Glutamyl-L-cysteine (R00894, EC 6.3.2.2). Catalysed by glutamate---cysteine ligase catalytic subunit: Gclc (128992455); glutamate---cysteine ligase regulatory subunit: Gclm (128994400).
(2) gamma-L-Glutamyl-L-cysteine <=> Glutathione. ATP + gamma-L-Glutamyl-L-cysteine + Glycine <=> ADP + Orthophosphate + Glutathione (R00497, EC 6.3.2.3). Catalysed by glutathione synthase: 128994250, 128994858, 128995491.

Reaction sequence 54:
(1) Sphingosine <=> Sphingosine 1-phosphate. Sphingosine + ATP <=> Sphingosine 1-phosphate + ADP (R01926, EC 2.7.1.91). Catalysed by sphingosine kinase: 129003207, 129004144.
(2) Sphingosine 1-phosphate <=> Ethanolamine phosphate. Sphingosine 1-phosphate <=> Ethanolamine phosphate + Hexadecenal (R06516, EC 4.1.2.27). Catalysed by sphinganine-1-phosphate aldolase: 128993327, 128993406.

Reaction sequence 55:
(1) Starch <=> D-Glucose 1-phosphate. Starch + Orthophosphate <=> Amylose + D-Glucose 1-phosphate (R02111, EC 2.4.1.1). Catalysed by glycogen phosphorylase: 128985579; glycogen debranching enzyme: 128997040.
(2) D-Glucose 1-phosphate <=> D-Glucose 6-phosphate (R08639, EC 5.4.2.2). Catalysed by phosphoglucomutase: 128993784, 128993850.

Reaction sequence 56:
(1) GDP-mannose <=> GDP-4-dehydro-6-deoxy-D-mannose. GDP-mannose <=> GDP-4-dehydro-6-deoxy-D-mannose + H2O (R00888, EC 4.2.1.47). Catalysed by GDPmannose 4,6-dehydratase: Gmd (128995034).
(2) GDP-4-dehydro-6-deoxy-D-mannose <=> GDP-L-fucose. GDP-L-fucose + NADP+ <=> GDP-4-dehydro-6-deoxy-D-mannose + NADPH + H+ (R05692, EC 1.1.1.271). Catalysed by GDP-L-fucose synthase: Gmer (128991890).

Reaction sequence 57 (genes listed for only part of it):
(1) Dolichyl phosphate <=> N-Acetyl-D-glucosaminyldiphosphodolichol. Reaction R05969. No gene is listed for this step.
(2) N-Acetyl-D-glucosaminyldiphosphodolichol <=> N,N'-Chitobiosyldiphosphodolichol. Reaction R05970. No gene is listed for this step.
(3) N,N'-Chitobiosyldiphosphodolichol <=> (GlcNAc)2 (Man)1 (PP-Dol)1. GDP-D-mannose + N,N'-Chitobiosyldiphosphodolichol <=> GDP + G00003 (R05972, EC 2.4.1.142). Catalysed by beta-1,4-mannosyltransferase: Alg1 (129001975).
(4) (GlcNAc)2 (Man)1 (PP-Dol)1 <=> (GlcNAc)2 (Man)2 (PP-Dol)1. GDP-D-mannose + G00003 <=> GDP + G00004 (R05973, EC 2.4.1.132). Catalysed by alpha-1,3/alpha-1,6-mannosyltransferase: Alg2 (128993451).
(5) (GlcNAc)2 (Man)2 (PP-Dol)1 <=> (GlcNAc)2 (Man)3 (PP-Dol)1. GDP-D-mannose + G00004 <=> GDP + G00005 (R06238, EC 2.4.1.257). Catalysed by alpha-1,3/alpha-1,6-mannosyltransferase: Alg2.
(6) (GlcNAc)2 (Man)3 (PP-Dol)1 <=> (GlcNAc)2 (Man)4 (PP-Dol)1. G00005 + GDP-D-mannose <=> G10526 + GDP (R06127, EC 2.4.1.131). Catalysed by alpha-1,2-mannosyltransferase: 128994719, 128994892.
(7) (GlcNAc)2 (Man)4 (PP-Dol)1 <=> (GlcNAc)2 (Man)5 (PP-Dol)1. G10526 + GDP-D-mannose <=> G00006 + GDP (R06128, EC 2.4.1.131). Catalysed by alpha-1,2-mannosyltransferase: 128994719, 128994892.
(8) (GlcNAc)2 (Man)5 (PP-Dol)1 <=> (GlcNAc)2 (Man)6 (PP-Dol)1. Dolichyl phosphate D-mannose + G00006 <=> Dolichyl phosphate + G10595 (R06258, EC 2.4.1.258). Catalysed by alpha-1,3-mannosyltransferase: 128995053, 128995161.
(9) (GlcNAc)2 (Man)6 (PP-Dol)1 <=> (GlcNAc)2 (Man)7 (PP-Dol)1. Dolichyl phosphate D-mannose + G10595 <=> Dolichyl phosphate + G10596 (R06259, EC 2.4.1.259). Catalysed by alpha-1,2-mannosyltransferase: Alg9 (128992425).
(10) (GlcNAc)2 (Man)7 (PP-Dol)1 <=> (GlcNAc)2 (Man)8 (PP-Dol)1. Dolichyl phosphate D-mannose + G10596 <=> Dolichyl phosphate + G10597 (R06260, EC 2.4.1.260). Catalysed by alpha-1,6-mannosyltransferase: 128982846, 128983058.
(11) (GlcNAc)2 (Man)8 (PP-Dol)1 <=> (GlcNAc)2 (Man)9 (PP-Dol)1. Dolichyl phosphate D-mannose + G10597 <=> Dolichyl phosphate + G00007 (R06261, EC 2.4.1.261). Catalysed by alpha-1,2-mannosyltransferase: Alg9.
(12) From the substrate of step 1: Dolichyl phosphate <=> Dolichyl beta-D-glucosyl phosphate. UDP-glucose + Dolichyl phosphate <=> UDP + Dolichyl beta-D-glucosyl phosphate (R01005, EC 2.4.1.117). Catalysed by dolichyl-phosphate beta-glucosyltransferase: 128989696, 128990528, 129005119.
(13) Dolichyl beta-D-glucosyl phosphate + (GlcNAc)2 (Man)9 (PP-Dol)1 <=> (Glc)1 (GlcNAc)2 (Man)9 (PP-Dol)1. Dolichyl D-glucosyl phosphate + G00007 <=> Dolichyl phosphate + G10598 (R06262, EC 2.4.1.267). Catalysed by alpha-1,3-glucosyltransferase: gny (128993340).
(14) (Glc)1 (GlcNAc)2 (Man)9 (PP-Dol)1 <=> (Glc)2 (GlcNAc)2 (Man)9 (PP-Dol)1. Dolichyl D-glucosyl phosphate + G10598 <=> Dolichyl phosphate + G10599 (R06263, EC 2.4.1.265). Catalysed by alpha-1,3-glucosyltransferase: 128981987, 128985555.
(15) (Glc)2 (GlcNAc)2 (Man)9 (PP-Dol)1 <=> (Glc)3 (GlcNAc)2 (Man)9 (PP-Dol)1. Dolichyl D-glucosyl phosphate + G10599 <=> Dolichyl phosphate + G00008 (R06264, EC 2.4.1.256). Catalysed by alpha-1,2-glucosyltransferase: Alg10 (128993990).

Reaction sequence 58 (genes listed for only part of it):
(1) Dolichyl phosphate D-mannose + [Protein]-L-serine <=> (Man)1 (Ser/Thr)1. Dolichyl phosphate D-mannose + [Protein]-L-serine <=> Dolichyl phosphate + G13027 (R07620, EC 2.4.1.109). Catalysed by dolichyl-phosphate-mannose-protein mannosyltransferase: twisted (128983149), rt (129001194).
(2) (Man)1 (Ser/Thr)1 <=> (GlcNAc)1 (Man)1 (Ser/Thr)1. UDP-N-acetyl-D-glucosamine + G13027 <=> UDP + G13087 (R11407, EC 2.4.1.312). Catalysed by protein O-mannose beta-1,4-N-acetylglucosaminyltransferase: 128996819, 128997425.
(3) (GlcNAc)1 (Man)1 (Ser/Thr)1 <=> O-mannose core M3. G13087 + UDP-N-acetyl-D-galactosamine <=> O-mannose core M3 + UDP (R12292, EC 2.4.1.313). Catalysed by beta-1,3-N-acetylgalactosaminyltransferase 2: 128986638, 128987088.
(4) O-mannose core M3 <=> Phospho-core M3. O-mannose core M3 + ATP <=> Phospho-core M3 + ADP (R12293, EC 2.7.1.183). Catalysed by glycoprotein-mannosyl O6-kinase: 129001803.
(5) New starting compound: CTP + D-Ribitol 5-phosphate <=> CDP-ribitol. CTP + D-Ribitol 5-phosphate <=> Diphosphate + CDP-ribitol (R02921, EC 2.7.7.40). Catalysed by D-ribitol-5-phosphate cytidylyltransferase: 128999166, 129005884.
(6) CDP-ribitol + Phospho-core M3 <=> (GalNAc)1 (GlcNAc)1 (Man)1 (Rib-ol)1 (P)2 (Ser/Thr)1. Phospho-core M3 + CDP-ribitol <=> G13093 + CMP (R12294, EC 2.7.8.-). Catalysed by fukutin: 128996635.
(7) (GalNAc)1 (GlcNAc)1 (Man)1 (Rib-ol)1 (P)2 (Ser/Thr)1 <=> (GalNAc)1 (GlcNAc)1 (Man)1 (Rib-ol)2 (P)3 (Ser/Thr)1. G13093 + CDP-ribitol <=> G13094 + CMP (R12295, EC 2.7.8.-). Catalysed by fukutin-related protein: 128997326.
(8) (GalNAc)1 (GlcNAc)1 (Man)1 (Rib-ol)2 (P)3 (Ser/Thr)1 <=> (GalNAc)1 (GlcNAc)1 (Man)1 (Rib-ol)2 (Xyl)1 (P)3 (Ser/Thr)1. Reaction R12244. No gene is listed for this step.
(9) (GalNAc)1 (GlcNAc)1 (Man)1 (Rib-ol)2 (Xyl)1 (P)3 (Ser/Thr)1 <=> (GalNAc)1 (GlcA)1 (GlcNAc)1 (Man)1 (Rib-ol)2 (Xyl)1 (P)3 (Ser/Thr)1. G13095 + UDP-D-glucuronate <=> G13096 + UDP (R12296, EC 2.4.1.-). Catalysed by beta-1,4-glucuronyltransferase 1: 128986438, 128987141, 128987267.
(10) (GalNAc)1 (GlcA)1 (GlcNAc)1 (Man)1 (Rib-ol)2 (Xyl)1 (P)3 (Ser/Thr)1 <=> (GalNAc)1 (GlcA)1 (GlcNAc)1 (Man)1 (Rib-ol)2 (Xyl)2 (P)3 (Ser/Thr)1. G13096 + UDP-D-xylose <=> G13097 + UDP (R12297, EC 2.4.2.-). Catalysed by glycosyltransferase-like protein LARGE: 128986092.
(11) (GalNAc)1 (GlcA)1 (GlcNAc)1 (Man)1 (Rib-ol)2 (Xyl)2 (P)3 (Ser/Thr)1 <=> (GalNAc)1 (GlcA)2 (GlcNAc)1 (Man)1 (Rib-ol)2 (Xyl)2 (P)3 (Ser/Thr)1. G13097 + UDP-D-glucuronate <=> G13098 + UDP (R12298, EC 2.4.1.-). Catalysed by glycosyltransferase-like protein LARGE: 128986092.

Reaction sequence 59 (genes listed for only part of it):
(1) GTP <=> Formamidopyrimidine nucleoside triphosphate. Reaction R00428 (128999913, 129000881, 129001215), as in step 1 of reaction sequence 17.
(2) Formamidopyrimidine nucleoside triphosphate <=> 2,5-Diaminopyrimidine nucleoside triphosphate. Reaction R05046 (128999913, 129000881, 129001215), as in step 2 of reaction sequence 17.
(3) 2,5-Diaminopyrimidine nucleoside triphosphate <=> 2,5-Diamino-6-(5'-triphosphoryl-3',4'-trihydroxy-2'-oxopentyl)-amino-4-oxopyrimidine. Reaction R05048 (128999913, 129000881, 129001215), as in step 3 of reaction sequence 17.
(4) 2,5-Diamino-6-(5'-triphosphoryl-3',4'-trihydroxy-2'-oxopentyl)-amino-4-oxopyrimidine <=> 7,8-Dihydroneopterin 3'-triphosphate. Reaction R04639 (128999913, 129000881, 129001215), as in step 4 of reaction sequence 17.
(5) 7,8-Dihydroneopterin 3'-triphosphate <=> Dihydroneopterin phosphate. Reaction R04638. No gene is listed for this step.
(6) Dihydroneopterin phosphate <=> 7,8-Dihydroneopterin. Reaction R04621. No gene is listed for this step.
  Alternative to steps 5-6: 7,8-Dihydroneopterin 3'-triphosphate <=> 7,8-Dihydroneopterin. 7,8-Dihydroneopterin 3'-triphosphate + 3 H2O <=> 7,8-Dihydroneopterin + 3 Orthophosphate (R04620, EC 3.1.3.1). Catalysed by alkaline phosphatase: 128982058, 128989672, 128990867, 128996225, 128997525, 128998374, 128998501, 128998518, 128998571, 128998651, 129000851, 129002210.
(7) 7,8-Dihydroneopterin <=> 6-(Hydroxymethyl)-7,8-dihydropterin. Reaction R03504. No gene is listed for this step.
(8) 6-(Hydroxymethyl)-7,8-dihydropterin <=> 6-Hydroxymethyl-7,8-dihydropterin diphosphate. Reaction R03503. No gene is listed for this step.
(9) From the product of step 7: 6-(Hydroxymethyl)-7,8-dihydropterin <=> Dihydropteroate. Reaction R03066. No gene is listed for this step.
(10) From the product of step 8: 6-Hydroxymethyl-7,8-dihydropterin diphosphate <=> Dihydropteroate. Reaction R03067. No gene is listed for this step.
(11) Dihydropteroate <=> Dihydrofolate. ATP + Dihydropteroate + L-Glutamate <=> ADP + Orthophosphate + Dihydrofolate (R02237, EC 6.3.2.17). Catalysed by folylpolyglutamate synthase: 128992952, 128992961.
(12) Dihydrofolate <=> Tetrahydrofolate. Tetrahydrofolate + NAD+ <=> Dihydrofolate + NADH + H+ (R00936, EC 1.5.1.3). Catalysed by dihydrofolate reductase: 128990564, 128990586. Alternatively: Tetrahydrofolate + NADP+ <=> Dihydrofolate + NADPH + H+ (R00939, EC 1.5.1.3). Catalysed by dihydrofolate reductase: 128990564, 128990586.

Reaction sequence 60 (genes listed for only part of it):
(1) L-Methionine <=> S-Adenosyl-L-methionine. Reaction R00177 (128987361, Sam-S, 129001340, 129004637), as in step 1 of reaction sequence 28.
(2) S-Adenosyl-L-methionine <=> S-Adenosylmethioninamine. S-Adenosyl-L-methionine + H+ <=> S-Adenosylmethioninamine + CO2 (R00178, EC 4.1.1.50). Catalysed by S-adenosylmethionine decarboxylase: SamDC (128990439).
(3) S-Adenosylmethioninamine <=> 5'-Methylthioadenosine. S-Adenosylmethioninamine + Putrescine <=> 5'-Methylthioadenosine + Spermidine (R01920, EC 2.5.1.16). Catalysed by spermidine synthase: SpdS (128991145).
(4) 5'-Methylthioadenosine <=> 5-Methylthio-D-ribose. Reaction R01401. No gene is listed for this step.
(5) 5-Methylthio-D-ribose <=> S-Methyl-5-thio-D-ribose 1-phosphate. Reaction R04143. No gene is listed for this step.
  Alternative to steps 4-5: 5'-Methylthioadenosine <=> S-Methyl-5-thio-D-ribose 1-phosphate. 5'-Methylthioadenosine + Orthophosphate <=> Adenine + S-Methyl-5-thio-D-ribose 1-phosphate (R01402, EC 2.4.2.28). Catalysed by 5'-methylthioadenosine phosphorylase: 128996658.
(6) S-Methyl-5-thio-D-ribose 1-phosphate <=> S-Methyl-5-thio-D-ribulose 1-phosphate (R04420, EC 5.3.1.23). Catalysed by methylthioribose-1-phosphate isomerase: 128997997.
(7) S-Methyl-5-thio-D-ribulose 1-phosphate <=> 2,3-Diketo-5-methylthiopentyl-1-phosphate. S-Methyl-5-thio-D-ribulose 1-phosphate <=> 2,3-Diketo-5-methylthiopentyl-1-phosphate + H2O (R07392, EC 4.2.1.109). Catalysed by methylthioribulose-1-phosphate dehydratase: 128991943, 128991964.
(8) 2,3-Diketo-5-methylthiopentyl-1-phosphate <=> 2-Hydroxy-3-keto-5-methylthiopentenyl-1-phosphate. Reaction R07393. No gene is listed for this step.
(9) 2-Hydroxy-3-keto-5-methylthiopentenyl-1-phosphate <=> 1,2-Dihydroxy-5-(methylthio)pent-1-en-3-one. Reaction R07394. No gene is listed for this step.
(10) 1,2-Dihydroxy-5-(methylthio)pent-1-en-3-one <=> 4-Methylthio-2-oxobutanoic acid. 1,2-Dihydroxy-5-(methylthio)pent-1-en-3-one + Oxygen <=> 4-Methylthio-2-oxobutanoic acid + Formate (R07364, EC 1.13.11.54). Catalysed by 1,2-dihydroxy-3-keto-5-methylthiopentene dioxygenase: 128990244, 128990254.
(11) 4-Methylthio-2-oxobutanoic acid <=> L-Methionine. 4-Methylthio-2-oxobutanoic acid + L-Glutamate <=> L-Methionine + 2-Oxoglutarate (R07396, EC 2.6.1.5). Catalysed by tyrosine aminotransferase: 129000408, 129000410.

Reaction sequence 61 (genes listed for only part of it):
(1) 1-Phosphatidyl-D-myo-inositol <=> (GlcNAc)1 (Ino-P)1. UDP-N-acetyl-D-glucosamine + 1-Phosphatidyl-D-myo-inositol <=> UDP + G00143 (R05916, EC 2.4.1.198). Catalysed by phosphatidylinositol N-acetylglucosaminyltransferase subunit A: 128989637, 128990985; phosphatidylinositol N-acetylglucosaminyltransferase subunit C: 128996522; phosphatidylinositol N-acetylglucosaminyltransferase subunit Q: PIG-Q (128996840); phosphatidylinositol N-acetylglucosaminyltransferase subunit P: PIG-P (128992596).
(2) (GlcNAc)1 (Ino-P)1 <=> (GlcN)1 (Ino-P)1. G00143 + H2O <=> G00144 + Acetate (R05917, EC 3.5.1.89). Catalysed by N-acetylglucosaminylphosphatidylinositol deacetylase: 128983132, 128983134, 128996559.
(3) (GlcN)1 (Ino-P)1 <=> (GlcN)1 (Ino(acyl)-P)1. G00144 + Palmitoyl-CoA <=> G00145 + CoA (R05918, EC 2.3.-.-). Catalysed by glucosaminylphosphatidylinositol acyltransferase: 128999533, 128999534, 129000412.
(4) (GlcN)1 (Ino(acyl)-P)1 <=> (GlcN)1 (Ino(acyl)-P)1 (Man)1. Dolichyl phosphate D-mannose + G00145 <=> Dolichyl phosphate + G00146 (R05919, EC 2.4.1.-). Catalysed by GPI mannosyltransferase 1 subunit M: 129001540, 129001596; GPI mannosyltransferase 1 subunit X: PIG-X (128983316).
(5) (GlcN)1 (Ino(acyl)-P)1 (Man)1 <=> (GlcN)1 (Ino(acyl)-P)1 (Man)2. G00146 + Dolichyl phosphate D-mannose <=> G13128 + Dolichyl phosphate (R12350, EC 2.4.1.-). Catalysed by GPI mannosyltransferase 2: 128993896.
(6) (GlcN)1 (Ino(acyl)-P)1 (Man)2 <=> (GlcN)1 (Ino(acyl)-P)1 (Man)2 (EtN)1 (P)1. G13128 + Phosphatidylethanolamine <=> G00148 + 1,2-Diacyl-sn-glycerol (R12351, EC 2.7.-.-). Catalysed by GPI ethanolamine phosphate transferase 1: PIG-N (128996697).
(7) (GlcN)1 (Ino(acyl)-P)1 (Man)2 (EtN)1 (P)1 <=> (GlcN)1 (Ino(acyl)-P)1 (Man)3 (EtN)1 (P)1. Reaction R05922. No gene is listed for this step.
(8) (GlcN)1 (Ino(acyl)-P)1 (Man)3 (EtN)1 (P)1 <=> (GlcN)1 (Ino(acyl)-P)1 (Man)3 (EtN)2 (P)2. Phosphatidylethanolamine + G00149 <=> 1,2-Diacyl-sn-glycerol + G13044 (R08107, EC 2.7.-.-). Catalysed by GPI ethanolamine phosphate transferase 3 subunit O: 128996561, 128996743.
(9) (GlcN)1 (Ino(acyl)-P)1 (Man)3 (EtN)2 (P)2 <=> (GlcN)1 (Ino(acyl)-P)1 (Man)3 (EtN)3 (P)3. Phosphatidylethanolamine + G13044 <=> 1,2-Diacyl-sn-glycerol + G13152 (R12702, EC 2.7.-.-). Catalysed by ethanolamine phosphate transferase 2 subunit G: 128997120, 129005176.

Reaction sequence 62 (genes listed for only part of it):
(1) D-Ribulose 1,5-bisphosphate <=> 2-Phosphoglycolate + 3-Phospho-D-glycerate. Reaction R03140. No gene is listed for this step.
(2) 2-Phosphoglycolate <=> Glycolate. 2-Phosphoglycolate + H2O <=> Glycolate + Orthophosphate (R01334, EC 3.1.3.18). Catalysed by phosphoglycolate phosphatase: 128989874, 128989875.
(3) Glycolate + Oxygen <=> Glyoxylate + Hydrogen peroxide (R00475, EC 1.1.3.15). Catalysed by (S)-2-hydroxy-acid oxidase: Hao (128999963).
(4) Hydrogen peroxide => Oxygen. 2 Hydrogen peroxide <=> Oxygen + 2 H2O (R00009, EC 1.11.1.6). Catalysed by catalase: 128993800, 128995623, 128997783.
(5) From the product of step 3: Glyoxylate + L-Glutamate <=> 2-Oxoglutarate + Glycine. Glycine + 2-Oxoglutarate <=> Glyoxylate + L-Glutamate (R00372, EC 2.6.1.44). Catalysed by alanine-glyoxylate transaminase / (R)-3-amino-2-methylpropionate-pyruvate transaminase: 129004308.
  Alternative to step 5: Glyoxylate <=> Glycine. L-Alanine + Glyoxylate <=> Pyruvate + Glycine (R00369, EC 2.6.1.44). Catalysed by alanine-glyoxylate transaminase / (R)-3-amino-2-methylpropionate-pyruvate transaminase: 129004308.
(6) Glycine <=> L-Serine. Reaction R00945 (128984582, 128999437, 128999840, 129001010, 129001038, 129001123), as in step 1 of reaction sequence 21.
(7) L-Serine + Glyoxylate <=> Hydroxypyruvate + Glycine. Reaction R00588. No gene is listed for this step.
(8) Hydroxypyruvate <=> D-Glycerate. D-Glycerate + NAD+ <=> Hydroxypyruvate + NADH + H+ (R01388, EC 1.1.1.81). Catalysed by glyoxylate/hydroxypyruvate reductase: 128989652. Alternatively: D-Glycerate + NADP+ <=> Hydroxypyruvate + NADPH + H+ (R01392, EC 1.1.1.79, 1.1.1.81). Catalysed by glyoxylate/hydroxypyruvate reductase: 128989652.
(9) D-Glycerate <=> 3-Phospho-D-glycerate. Reaction R01514. No gene is listed for this step.
(10) From the product of step 7: Glycine <=> Ammonia. Reaction R01221 (128995191, 129005417, 128993985, 128994263, 128989937, 128989993, 128995189, 129005460), as in step 4 of reaction sequence 32.

Reaction sequence 63 (genes listed for only part of it):
(1) L-Glutamate <=> L-Glutamyl-tRNA(Glu). tRNA(Glu) + L-Glutamate + ATP <=> L-Glutamyl-tRNA(Glu) + Diphosphate + AMP (R05578, EC 6.1.1.17). Catalysed by glutamyl-tRNA synthetase: 128991393, 128992125, 128992184; bifunctional glutamyl/prolyl-tRNA synthetase: GluProRS (128986066).
(2) L-Glutamyl-tRNA(Glu) <=> (S)-4-Amino-5-oxopentanoate. Reaction R04109. No gene is listed for this step.
(3) (S)-4-Amino-5-oxopentanoate <=> 5-Aminolevulinate. Reaction R02272. No gene is listed for this step.
(4) 5-Aminolevulinate <=> Porphobilinogen. 2 5-Aminolevulinate <=> Porphobilinogen + 2 H2O (R00036, EC 4.2.1.24). Catalysed by porphobilinogen synthase: 128997919, 128999983.
(5) Porphobilinogen <=> Hydroxymethylbilane. 4 Porphobilinogen + H2O <=> Hydroxymethylbilane + 4 Ammonia (R00084, EC 2.5.1.61). Catalysed by hydroxymethylbilane synthase: 128999817, 128999986.
(6) Hydroxymethylbilane <=> Uroporphyrinogen III. Hydroxymethylbilane <=> Uroporphyrinogen III + H2O (R03165, EC 4.2.1.75). Catalysed by uroporphyrinogen-III synthase: 128983390, 128983391.
(7) Uroporphyrinogen III <=> Coproporphyrinogen III. Uroporphyrinogen III <=> Coproporphyrinogen III + 4 CO2 (R03197, EC 4.1.1.37). Catalysed by uroporphyrinogen decarboxylase: Urod (128989944).
(8) Coproporphyrinogen III <=> Protoporphyrinogen IX. Coproporphyrinogen III + Oxygen <=> Protoporphyrinogen IX + 2 CO2 + 2 H2O (R03220, EC 1.3.3.3). Catalysed by coproporphyrinogen III oxidase: 128991638, 128991941, 128992698.
(9) Protoporphyrinogen IX <=> Protoporphyrin. Protoporphyrinogen IX + 3 Oxygen <=> Protoporphyrin + 3 Hydrogen peroxide (R03222, EC 1.3.3.4). Catalysed by protoporphyrinogen/coproporphyrinogen III oxidase: Ppox (128983623).
(10) Protoporphyrin <=> Heme. Reaction R00310. No gene is listed for this step.

Reaction sequence 64 (genes listed for only part of it):
(1) Heparan sulfate <=> (GlcA)2 (GlcN)1 (GlcNAc)1 (LIdoA)1 (S)4. Reaction R07811. No gene is listed for this step.
(2) (GlcA)2 (GlcN)1 (GlcNAc)1 (LIdoA)1 (S)4 <=> (GlcA)2 (GlcN)1 (GlcNAc)1 (LIdoA)1 (S)3. G13034 + H2O <=> G13035 + Sulfate (R07812, EC 3.1.6.13). Catalysed by iduronate 2-sulfatase: Ids.
(3) (GlcA)2 (GlcN)1 (GlcNAc)1 (LIdoA)1 (S)3 <=> (GlcA)2 (GlcN)1 (GlcNAc)1 (S)3. G13035 + H2O <=> G13036 + L-Iduronic acid (R07813, EC 3.2.1.76). Catalysed by L-iduronidase: 128985646.
(4) (GlcA)2 (GlcN)1 (GlcNAc)1 (S)3 <=> (GlcA)2 (GlcN)1 (GlcNAc)1 (S)2. G13036 + H2O <=> G13037 + Sulfate (R07814, EC 3.10.1.1). Catalysed by N-sulfoglucosamine sulfohydrolase: Sgsh (128996196).
(5) (GlcA)2 (GlcN)1 (GlcNAc)1 (S)2 <=> (GlcA)2 (GlcNAc)2 (S)2. Acetyl-CoA + G13037 <=> CoA + G13038 (R07815, EC 2.3.1.78). Catalysed by heparan-alpha-glucosaminide N-acetyltransferase: Hgsnat (128983554), 129001464, 129005033.
(6) (GlcA)2 (GlcNAc)2 (S)2 <=> (GlcA)2 (GlcNAc)1 (S)2. G13038 + H2O <=> G13039 + N-Acetyl-D-glucosamine (R07816, EC 3.2.1.50). Catalysed by alpha-N-acetylglucosaminidase: Naglu (128995851).
(7) (GlcA)2 (GlcNAc)1 (S)2 <=> (GlcA)2 (GlcNAc)1 (S)1. Reaction R07817. No gene is listed for this step.
(8) (GlcA)2 (GlcNAc)1 (S)1 <=> (GlcA)1 (GlcNAc)1 (S)1. G13040 + H2O <=> G09660 + D-Glucuronate (R07818, EC 3.2.1.31). Catalysed by beta-glucuronidase: 128993758, 129000282, 129004483.
(9) (GlcA)1 (GlcNAc)1 (S)1 <=> (GlcA)1 (GlcNAc)1. G09660 + H2O <=> G02632 + Sulfate (R07819, EC 3.1.6.14). Catalysed by N-acetylglucosamine-6-sulfatase: 128998422.

Reaction sequence 65:
(1) L-Glutamine <=> Carbamoyl phosphate. 2 ATP + L-Glutamine + HCO3- + H2O <=> 2 ADP + Orthophosphate + L-Glutamate + Carbamoyl phosphate (R00575, EC 6.3.5.5). Catalysed by carbamoyl-phosphate synthase / aspartate carbamoyltransferase / dihydroorotase: rudimentary (128987706).
(2) Carbamoyl phosphate <=> N-Carbamoyl-L-aspartate. Carbamoyl phosphate + L-Aspartate <=> Orthophosphate + N-Carbamoyl-L-aspartate (R01397, EC 2.1.3.2). Catalysed by carbamoyl-phosphate synthase / aspartate carbamoyltransferase / dihydroorotase: rudimentary.
(3) N-Carbamoyl-L-aspartate <=> (S)-Dihydroorotate. (S)-Dihydroorotate + H2O <=> N-Carbamoyl-L-aspartate (R01993, EC 3.5.2.3). Catalysed by carbamoyl-phosphate synthase / aspartate carbamoyltransferase / dihydroorotase: rudimentary.
(4) (S)-Dihydroorotate <=> Orotate. (S)-Dihydroorotate + Quinone <=> Orotate + Hydroquinone (R01868, EC 1.3.5.2). Catalysed by dihydroorotate dehydrogenase: 128991903, 128992325.
(5) Orotate + 5-Phospho-alpha-D-ribose 1-diphosphate <=> Orotidine 5'-phosphate. Orotidine 5'-phosphate + Diphosphate <=> Orotate + 5-Phospho-alpha-D-ribose 1-diphosphate (R01870, EC 2.4.2.10). Catalysed by uridine monophosphate synthetase: 128999781, 128999886.
(6) Orotidine 5'-phosphate <=> UMP. Orotidine 5'-phosphate <=> UMP + CO2 (R00965, EC 4.1.1.23). Catalysed by uridine monophosphate synthetase: 128999781, 128999886.

Reaction sequence 66 (genes listed for only part of it):
(1) (6Z,9Z,12Z,15Z,18Z,21Z)-Tetracosahexaenoyl-CoA => (2E,6Z,9Z,12Z,15Z,18Z,21Z)-Tetracosaheptaenoyl-CoA. Reaction R07934. No gene is listed for this step.
(2) (2E,6Z,9Z,12Z,15Z,18Z,21Z)-Tetracosaheptaenoyl-CoA => (3R,6Z,9Z,12Z,15Z,18Z,21Z)-3-Hydroxytetracosahexaenoyl-CoA. (3R,6Z,9Z,12Z,15Z,18Z,21Z)-3-Hydroxytetracosahexaenoyl-CoA <=> (2E,6Z,9Z,12Z,15Z,18Z,21Z)-Tetracosaheptaenoyl-CoA + H2O (R07935, EC 4.2.1.119). Catalysed by (3R)-3-hydroxyacyl-CoA dehydrogenase / 3a,7a,12a-trihydroxy-5b-cholest-24-enoyl-CoA hydratase / enoyl-CoA hydratase 2: Mfe2 (128996543).
(3) (3R,6Z,9Z,12Z,15Z,18Z,21Z)-3-Hydroxytetracosahexaenoyl-CoA => (6Z,9Z,12Z,15Z,18Z,21Z)-3-Oxotetracosahexaenoyl-CoA. (3R,6Z,9Z,12Z,15Z,18Z,21Z)-3-Hydroxytetracosahexaenoyl-CoA + NAD+ <=> (6Z,9Z,12Z,15Z,18Z,21Z)-3-Oxotetracosahexaenoyl-CoA + NADH + H+ (R07936, EC 1.1.1.-). Catalysed by (3R)-3-hydroxyacyl-CoA dehydrogenase / 3a,7a,12a-trihydroxy-5b-cholest-24-enoyl-CoA hydratase / enoyl-CoA hydratase 2: Mfe2.
(4) (6Z,9Z,12Z,15Z,18Z,21Z)-3-Oxotetracosahexaenoyl-CoA => (4Z,7Z,10Z,13Z,16Z,19Z)-Docosahexaenoyl-CoA. (4Z,7Z,10Z,13Z,16Z,19Z)-Docosahexaenoyl-CoA + Acetyl-CoA <=> CoA + (6Z,9Z,12Z,15Z,18Z,21Z)-3-Oxotetracosahexaenoyl-CoA (R07937, EC 2.3.1.176). Catalysed by sterol carrier protein 2: ScpX (128999157).
(5) New starting compound: (6Z,9Z,12Z,15Z,18Z)-Tetracosapentaenoyl-CoA => (2E,6Z,9Z,12Z,15Z,18Z)-Tetracosahexaenoyl-CoA. Reaction R07950. No gene is listed for this step.
(6) (2E,6Z,9Z,12Z,15Z,18Z)-Tetracosahexaenoyl-CoA => (3R,6Z,9Z,12Z,15Z,18Z)-3-Hydroxytetracosapentaenoyl-CoA. (3R,6Z,9Z,12Z,15Z,18Z)-3-Hydroxytetracosapentaenoyl-CoA <=> (2E,6Z,9Z,12Z,15Z,18Z)-Tetracosahexaenoyl-CoA + H2O (R07951, EC 4.2.1.119). Catalysed by (3R)-3-hydroxyacyl-CoA dehydrogenase / 3a,7a,12a-trihydroxy-5b-cholest-24-enoyl-CoA hydratase / enoyl-CoA hydratase 2: Mfe2.
(7) (3R,6Z,9Z,12Z,15Z,18Z)-3-Hydroxytetracosapentaenoyl-CoA => (6Z,9Z,12Z,15Z,18Z)-3-Oxotetracosapentaenoyl-CoA. (3R,6Z,9Z,12Z,15Z,18Z)-3-Hydroxytetracosapentaenoyl-CoA + NAD+ <=> (6Z,9Z,12Z,15Z,18Z)-3-Oxotetracosapentaenoyl-CoA + NADH + H+ (R07952, EC 1.1.1.-). Catalysed by (3R)-3-hydroxyacyl-CoA dehydrogenase / 3a,7a,12a-trihydroxy-5b-cholest-24-enoyl-CoA hydratase / enoyl-CoA hydratase 2: Mfe2.
(8) (6Z,9Z,12Z,15Z,18Z)-3-Oxotetracosapentaenoyl-CoA => (4Z,7Z,10Z,13Z,16Z)-Docosapentaenoyl-CoA. (4Z,7Z,10Z,13Z,16Z)-Docosapentaenoyl-CoA + Acetyl-CoA <=> CoA + (6Z,9Z,12Z,15Z,18Z)-3-Oxotetracosapentaenoyl-CoA (R07953, EC 2.3.1.176). Catalysed by sterol carrier protein 2: ScpX.

Reaction sequence 67 (genes listed for only part of it):
(1) (25S)-3alpha,7alpha,12alpha-Trihydroxy-5beta-cholestan-26-oyl-CoA <=> (24E)-3alpha,7alpha,12alpha-Trihydroxy-5beta-cholest-24-enoyl-CoA. Reaction R08735. No gene is listed for this step.
(2) (24E)-3alpha,7alpha,12alpha-Trihydroxy-5beta-cholest-24-enoyl-CoA <=> (24R,25R)-3alpha,7alpha,12alpha,24-Tetrahydroxy-5beta-cholestanoyl-CoA. (24R,25R)-3alpha,7alpha,12alpha,24-Tetrahydroxy-5beta-cholestanoyl-CoA <=> (24E)-3alpha,7alpha,12alpha-Trihydroxy-5beta-cholest-24-enoyl-CoA + H2O (R04813, EC 4.2.1.107). Catalysed by (3R)-3-hydroxyacyl-CoA dehydrogenase / 3a,7a,12a-trihydroxy-5b-cholest-24-enoyl-CoA hydratase / enoyl-CoA hydratase 2: Mfe2.
(3) (24R,25R)-3alpha,7alpha,12alpha,24-Tetrahydroxy-5beta-cholestanoyl-CoA <=> 3alpha,7alpha,12alpha-Trihydroxy-5beta-24-oxocholestanoyl-CoA. (24R,25R)-3alpha,7alpha,12alpha,24-Tetrahydroxy-5beta-cholestanoyl-CoA + NAD+ <=> 3alpha,7alpha,12alpha-Trihydroxy-5beta-24-oxocholestanoyl-CoA + NADH + H+ (R04812, EC 1.1.1.-). Catalysed by (3R)-3-hydroxyacyl-CoA dehydrogenase / 3a,7a,12a-trihydroxy-5b-cholest-24-enoyl-CoA hydratase / enoyl-CoA hydratase 2: Mfe2.
(4) 3alpha,7alpha,12alpha-Trihydroxy-5beta-24-oxocholestanoyl-CoA <=> Choloyl-CoA. Propanoyl-CoA + Choloyl-CoA <=> CoA + 3alpha,7alpha,12alpha-Trihydroxy-5beta-24-oxocholestanoyl-CoA (R03719, EC 2.3.1.176). Catalysed by sterol carrier protein 2: ScpX.
(5) New starting compound: (25S)-3alpha,7alpha-Dihydroxy-5beta-cholestanoyl-CoA <=> (24E)-3alpha,7alpha-Dihydroxy-5beta-cholest-24-enoyl-CoA. Reaction R08740. No gene is listed for this step.
(6) (24E)-3alpha,7alpha-Dihydroxy-5beta-cholest-24-enoyl-CoA <=> (24R,25R)-3alpha,7alpha,24-Trihydroxy-5beta-cholestanoyl-CoA. (24E)-3alpha,7alpha-Dihydroxy-5beta-cholest-24-enoyl-CoA + H2O <=> (24R,25R)-3alpha,7alpha,24-Trihydroxy-5beta-cholestanoyl-CoA (R04809, EC 4.2.1.107). Catalysed by (3R)-3-hydroxyacyl-CoA dehydrogenase / 3a,7a,12a-trihydroxy-5b-cholest-24-enoyl-CoA hydratase / enoyl-CoA hydratase 2: Mfe2.
(7) (24R,25R)-3alpha,7alpha,24-Trihydroxy-5beta-cholestanoyl-CoA <=> 3alpha,7alpha-Dihydroxy-5beta-24-oxocholestanoyl-CoA. (24R,25R)-3alpha,7alpha,24-Trihydroxy-5beta-cholestanoyl-CoA + NAD+ <=> 3alpha,7alpha-Dihydroxy-5beta-24-oxocholestanoyl-CoA + NADH + H+ (R04810, EC 1.1.1.-). Catalysed by (3R)-3-hydroxyacyl-CoA dehydrogenase / 3a,7a,12a-trihydroxy-5b-cholest-24-enoyl-CoA hydratase / enoyl-CoA hydratase 2: Mfe2.
(8) 3alpha,7alpha-Dihydroxy-5beta-24-oxocholestanoyl-CoA <=> Chenodeoxycholoyl-CoA. Propanoyl-CoA + Chenodeoxycholoyl-CoA <=> CoA + 3alpha,7alpha-Dihydroxy-5beta-24-oxocholestanoyl-CoA (R04811, EC 2.3.1.176). Catalysed by sterol carrier protein 2: ScpX.

Reaction sequence 68 (genes listed for only part of it):
(1) trans,trans-Farnesyl diphosphate <=> (2E,6E)-Farnesol. Reaction R08144. No gene is listed for this step.
(2) (2E,6E)-Farnesol <=> 2-trans,6-trans-Farnesal. (2E,6E)-Farnesol + NADP+ <=> 2-trans,6-trans-Farnesal + NADPH + H+ (R03264, EC 1.1.1.216). Catalysed by NADP+-dependent farnesol dehydrogenase: 128985550, 128988971, 129003846, 129003890.
(3) 2-trans,6-trans-Farnesal <=> Farnesoic acid. 2-trans,6-trans-Farnesal + NAD+ + H2O <=> Farnesoic acid + NADH + H+ (R08146, EC 1.2.1.3). Catalysed by aldehyde dehydrogenase (NAD+): Aldh (128983244), 128983246.
(4) Farnesoic acid <=> Methyl farnesoate. Farnesoic acid + S-Adenosyl-L-methionine <=> Methyl farnesoate + S-Adenosyl-L-homocysteine (R08147, EC 2.1.1.325). Catalysed by juvenile hormone-III synthase: 128984921, 128988817, 129002648.
(5) Methyl farnesoate <=> Juvenile hormone III. Methyl farnesoate + [Reduced NADPH---hemoprotein reductase] + Oxygen <=> Juvenile hormone III + [Oxidized NADPH---hemoprotein reductase] + H2O (R08148, EC 1.14.14.127). Catalysed by methyl farnesoate epoxidase / farnesoate epoxidase: 128994102, 128995641, 128997231, 129004845, 129004882.

This pathway is Metabolic pathways - Macrosteles quadrilineatus (aster leafhopper).
KEGG pathway mqu01100
